bin50.mdl (vicru93/Community-scale-metabolic-modelling-in-AD): Terpenoid backbone biosynthesis
Organism: an organism or community that the file does not name
11 reactions and 10 genes.
The model file names no subsystems; reactions are grouped by the subsystem or pathway that their identifiers have in BiGG, VMH, KEGG or MetaCyc, so a group may be only a fragment of its pathway.

1. dimethyallyl diphosphate:NADP+ oxidoreductase, EC 1.17.1.2
   NADPH + H+ + 1-Hydroxy-2-methyl-2-butenyl 4-diphosphate → H2O + NADP + DMAPP  (cytosol)
   Genes: bin50.fa_assembly.RAST.CDS.1236_mRNA and bin50.fa_assembly.RAST.CDS.1236

2. Dimethylallyl-diphosphate:isopentenyl-diphosphate, EC 2.5.1.1
   Isopentenyldiphosphate + DMAPP → PPi + H+ + Geranyldiphosphate  (cytosol)

3. Geranyl-diphosphate:isopentenyl-diphosphate geranyltrans-transferase, EC 2.5.1.10
   Isopentenyldiphosphate + Geranyldiphosphate → PPi + H+ + Farnesyldiphosphate  (cytosol)
   Genes: bin50.fa_assembly.RAST.CDS.62 and bin50.fa_assembly.RAST.CDS.62_mRNA

4. (2E,6E)-farnesyl-diphosphate:isopentenyl-diphosphate farnesyltranstransferase (adding 3 isopentenyl units), EC 2.5.1.83
   3 Isopentenyldiphosphate + Farnesyldiphosphate → 3 PPi + 3 H+ + all-trans-Hexaprenyl diphosphate  (cytosol)

5. 1-Deoxy-D-xylulose-5-phosphate isomeroreductase, EC 1.1.1.267
   NADP + 2-C-methyl-D-erythritol4-phosphate ⇌ NADPH + H+ + 1-deoxy-D-xylulose5-phosphate  (cytosol)
   Genes: bin50.fa_assembly.RAST.CDS.88_mRNA and bin50.fa_assembly.RAST.CDS.88

6. 1-hydroxy-2-methyl-2-(E)-butenyl 4-diphosphate reductase (dmpp), EC 1.17.1.2
   NADH + H+ + 1-Hydroxy-2-methyl-2-butenyl 4-diphosphate → H2O + NAD + DMAPP  (cytosol)
   Genes: (bin50.fa_assembly.RAST.CDS.1236_mRNA and bin50.fa_assembly.RAST.CDS.1236) or bin50.fa_assembly.RAST.CDS.1236

7. isopentenyl-diphosphate:NAD+ oxidoreductase, EC 1.17.1.2
   NADH + H+ + 1-Hydroxy-2-methyl-2-butenyl 4-diphosphate → H2O + NAD + Isopentenyldiphosphate  (cytosol)
   Genes: bin50.fa_assembly.RAST.CDS.1236_mRNA and bin50.fa_assembly.RAST.CDS.1236

8. isopentenyl-diphosphate:NAD(P)+ oxidoreductase, EC 1.17.1.2
   NADPH + H+ + 1-Hydroxy-2-methyl-2-butenyl 4-diphosphate → H2O + NADP + Isopentenyldiphosphate  (cytosol)
   Genes: (bin50.fa_assembly.RAST.CDS.1236_mRNA and bin50.fa_assembly.RAST.CDS.1236) or bin50.fa_assembly.RAST.CDS.1236

9. CTP: 2-C-Methyl-D-erythritol 4-phosphate cytidylyltransferase, EC 2.7.7.60
   CTP + 2-C-methyl-D-erythritol4-phosphate → PPi + 4--cytidine5-diphospho-2-C-methyl-D-erythritol  (cytosol)

10. ATP:4-(Cytidine 5'-diphospho)-2-C-methyl-D-erythritol 2-phosphotransferase, EC 2.7.1.148
   ATP + 4--cytidine5-diphospho-2-C-methyl-D-erythritol → ADP + H+ + 2-phospho-4--cytidine5-diphospho-2-C-methyl-D-erythritol  (cytosol)
   Genes: bin50.fa_assembly.RAST.CDS.688_mRNA and bin50.fa_assembly.RAST.CDS.688

11. 2-Phospho-4-(cytidine 5'-diphospho)-2-C-methyl-D-erythritol CMP-lyase (cyclizing), EC 4.6.1.12
   2-phospho-4--cytidine5-diphospho-2-C-methyl-D-erythritol ⇌ CMP + 2-C-methyl-D-erythritol2-4-cyclodiphosphate  (cytosol)
   Genes: bin50.fa_assembly.RAST.CDS.874_mRNA and bin50.fa_assembly.RAST.CDS.874

Genes: bin50.fa_assembly.RAST.CDS.1236_mRNA, bin50.fa_assembly.RAST.CDS.1236, bin50.fa_assembly.RAST.CDS.88_mRNA, bin50.fa_assembly.RAST.CDS.88, bin50.fa_assembly.RAST.CDS.874_mRNA, bin50.fa_assembly.RAST.CDS.874, bin50.fa_assembly.RAST.CDS.688_mRNA, bin50.fa_assembly.RAST.CDS.688, bin50.fa_assembly.RAST.CDS.62, bin50.fa_assembly.RAST.CDS.62_mRNA